Reactions with no subsystem in Chlamydia psittaci
Subsystem of 83554.74 (emmamglass/Bacterial_Pathogens_GENRE_Database), a genome-scale metabolic model of Chlamydia psittaci. It holds 136 reactions and 64 genes.
The model names genes by KEGG entries, such as top:TOPB45_0428. These are probably homologs, not this organism's own genes.

reaction | equation | compartment | EC | gene rule | PMID
N-Acetylmuramoyl-Ala amidohydrolase | N-Acetylmuramoyl-Ala + H2O <=> N-Acetyl-D-muramoate + L-Alanine | cytosol | 3.5.1.28 | top:TOPB45_0428 or gea:GARCT_03273 or thet:F1847_00260 or chp:CPSIT_0407 or hals:D7D81_12815 | -
Protein Synthesis C | 0.031 L-Cystine + 1.527 L-Glutamate + 0.044 Glycine + 1.153 L-Alanine + 5.7e-05 L-Lysine + 0.414 L-Aspartate + 0.096 L-Arginine + 0.612 L-Serine + 0.123 L-Methionine + 0.004 L-Tryptophan + 0.313 L-Phenylalanine + 0.244 L-Tyrosine + 1.509 L-Leucine + 0.091 L-Histidine + 0.762 L-Proline + 0.249 L-Valine + 0.175 L-Threonine + 0.464 L-Isoleucine <=> Protein | cytosol | - | - | -
rxn05787 | Protein <=> L-Glutamyl-tRNA-Glu | cytosol | - | - | -
L Glutamate Trna Glu Ligase Amp Forming | 33 ATP + 26 L-Glutamate + 12 tRNA-Glu <=> 22 PPi + 43 AMP + 39 H+ + 6 L-Glutamyl-tRNA-Glu | cytosol | - | - | -
Glutamyl-tRNA synthetase, mitochondrial | ATP + L-Glutamate <=> PPi + AMP + L-Glutamyl-tRNA-Glu | cytosol | - | - | -
protein synthesis reaction | 4.2 ATP + 0.05 L-Lysyl-tRNA + 0.13 L-Alanyl-tRNA + 0.07 L-Leucyl-tRNA + 0.03 L-Arginyl-tRNA + 0.04 Gln-tRNA(Gln) + 0.2 Glycyl-tRNA(Gly) + 0.02 L-Methionyl-tRNA + 0.04 L-Seryl-tRNA(Ser) + 0.08 L-Valyl-tRNA(Val) + 0.04 L-Prolyl-tRNA(Pro) + 0.02 L-Tyrosyl-tRNA(Tyr) + 0.04 L-Aspartyl-tRNA(Asp) + 0.04 L-Glutamyl-tRNA-Glu + 0.01 L-Histidyl-tRNA(His) + 0.05 L-Threonyl-tRNA(Thr) + 0.02 L-Cysteinyl-tRNA(Cys) + 0.05 L-Isoleucyl-tRNA(Ile) + 0.04 Asn-tRNA(Asn) + 0.02 L-Phenylalanyl-tRNA(Phe) + 0.01 L-Tryptophanyl-tRNA(Trp) <=> 0.04 tRNA(Gln) + 4.2 ADP + 4.2 Phosphate + 0.0988 Protein + 0.02 tRNA(Tyr) + 0.13 tRNA(Ala) + 0.03 tRNA(Arg) + 0.04 tRNA(Asn) + 0.04 tRNA(Asp) + 0.02 tRNA(Cys) + 0.04 tRNA-Glu + 0.2 tRNA(Gly) + 0.01 tRNA(His) + 0.05 tRNA(Ile) + 0.07 tRNA(Leu) + 0.05 tRNA(Lys) + 0.02 tRNA(Met) + 0.02 tRNA(Phe) + 0.04 tRNA(Pro) + 0.04 tRNA(Ser) + 0.05 tRNA(Thr) + 0.01 tRNA(Trp) + 0.08 tRNA(Val) | cytosol | - | - | -
Protein synthesis (B. subtilis) | 0.4928 L-Glutamate + 0.7723 Glycine + 0.5051 L-Alanine + 0.6114 L-Lysine + 0.2801 L-Aspartate + 0.3653 L-Arginine + 0.4928 L-Glutamine + 0.4091 L-Serine + 0.2145 L-Methionine + 0.1028 L-Tryptophan + 0.3329 L-Phenylalanine + 0.2097 L-Tyrosine + 0.1073 L-Cysteine + 0.6555 L-Leucine + 0.1546 L-Histidine + 0.3041 L-Proline + 0.2801 L-Asparagine + 0.5807 L-Valine + 0.3526 L-Threonine + 0.5107 L-Isoleucine <=> Protein | cytosol | - | - | -
alpha-1,4-glucan-protein synthase (UDP-forming) | Protein + UDP-GLUCOSE <=> UDP + Cpd-8540 | cytosol | 2.4.1.112 | - | -
alpha-1,4-glucan-protein synthase (UDP-forming) | General-Protein-Substrates + UDP-GLUCOSE <=> Cpd-8540 + UDP | cytosol | 2.4.1.112 | - | -
Protein biosynthesis | 0.5 L-Alanine + 0.25 L-Arginine + 0.5 L-Asparagine + 0.5 L-Aspartate + 0.05 L-Cysteine + 0.25 L-Glutamine + 0.5 L-Glutamate + 0.5 Glycine + 0.05 L-Histidine + 0.5 L-Isoleucine + 0.5 L-Leucine + 0.5 L-Lysine + 0.25 L-Methionine + 0.5 L-Phenylalanine + 0.25 L-Proline + 0.5 L-Serine + 0.5 L-Threonine + 0.05 L-Tryptophan + 0.25 L-Tyrosine + 0.5 L-Valine + H2O + 20 ATP => Protein biosynthesis + 20 ADP + 20 Phosphate | cytosol | - | - | -
Biomass Reaction | 0.4 Protein biosynthesis + 0.15 RNA transcription + 0.05 DNA replication + 0.05 Lipid + 0.2 Cofactor Pool + 20 H2O + 20 ATP => Biomass + 20 ADP + 20 Phosphate | cytosol | - | - | -
aminopeptidase (met-ala) | L-met-L-ala + H2O <=> L-Alanine + L-Methionine | cytosol | - | - | -
Octanoyl [Acp] Sulfur Sulfurtransferase | 2 S + S-Adenosyl-L-methionine + Octanoyl-ACP <=> L-Methionine + H+ + 5'-Deoxyadenosine + Lipoyl-ACP | cytosol | - | chp:CPSIT_0990 | -
Protein N6 Octanoyl Lysine Sulfur Sulfurtransferase | S-Adenosyl-L-methionine + 2 S + Protein N6-(octanoyl)lysine <=> L-Methionine + H+ + 5'-Deoxyadenosine + Protein N6-(lipoyl)lysine | cytosol | - | chp:CPSIT_0990 | -
3-octaprenyl-4-hydroxybenzoate carboxy-lyase | 2-Octaprenylphenol + CO2 => ADP + 3-Octaprenyl-4-hydroxybenzoate | cytosol | 4.1.1.- | chp:CPSIT_0559 | -
(Deoxyribonucleotide)n:5'-phospho-(deoxyribonucleotide)m ligase (AMP-forming, NMN-forming) | NAD + DNA 5'-phosphate <=> Nicotinamide ribonucleotide + DNA + AMP | cytosol | 6.5.1.2 | rum:CK1_05510 or cpsb:B595_0714 | -
ATP:adenylylsulfate 3'-phosphotransferase | Adenylylselenate + ATP <=> 3'-Phosphoadenylylselenate + ADP + H+ | cytosol | 2.7.1.25 | rpe:RPE_1761 or msal:DSM43276_04024 or nio:NITINOP_1277 or gox:GOX0926 | -
4-(phosphonooxy)threonine:NAD oxidoreductase | NAD + 4-(Phosphonooxy)-threonine => NADH + CO2 + 3-Amino-2-oxopropyl phosphate | cytosol | 1.1.1.262 | rhj:HZY79_12550 | -
Bromoxynil Nadph Oxygen Oxidoreductase | Bromoxynil + NADPH + O2 + 4 H+ <=> HCN + 2,6-Dibromohydroquinone + H2O + NADP | cytosol | - | sch:Sphch_3461 | -
CTP: 2-C-Methyl-D-erythritol 4-phosphate cytidylyltransferase | 4--cytidine5-diphospho-2-C-methyl-D-erythritol + PPi => 2-C-methyl-D-erythritol4-phosphate + ADP + CTP | cytosol | 2.7.7.60 | chp:CPSIT_0185 | -
CTP,CTP,ATP:tRNA cytidylyl,cytidylyl,adenylyltransferase | tRNA precursor + ATP + 2 CTP <=> tRNA with a 3' CCA end + 3 PPi | cytosol | 2.7.7.72 | mkc:kam1_162 | -
ATP:tRNA adenylyltransferase | tRNA with a 3' CC + ATP <=> PPi + H+ + tRNA with a 3' CCA end | cytosol | 2.7.7.72 | mkc:kam1_162 | -
CTP:tRNA cytidylyltransferase | CTP + tRNA precursor <=> tRNA with a 3' cytidine + PPi | cytosol | 2.7.7.72 | mkc:kam1_162 | -
CTP:tRNA cytidylyltransferase | CTP + tRNA with a 3' cytidine <=> tRNA with a 3' CC + PPi + H+ | cytosol | 2.7.7.72 | mkc:kam1_162 | -
RNA transcription | 0.5 CTP + 0.5 UTP + 2 ATP + 0.5 GTP + H2O => RNA transcription + 2 ADP + 2 Phosphate + PPi | cytosol | - | - | -
Glucose 6-Phosphate Dehydrogenase (G6P-A) | NADP + 6-O-phosphonato-alpha-D-glucopyranose <=> NADPH + H+ + 6-phospho-D-glucono-1-5-lactone | cytosol | 1.1.1.49 | chs:CPS0A_0591 | -
tRNA-guanine:queuine tRNA-ribosyltransferase | Base Q + tRNA guanine <=> tRNA queuine + Guanine | cytosol | 2.4.2.29 | chp:CPSIT_0621 | -
Hydrogen Sulfide Nadp Oxidoreductase | H2S + 3 H2O + NADP <=> Sulfite + NADPH + 5 H+ | cytosol | - | chp:CPSIT_0219 | -
L-Phenylalanine,Tetrahydrobiopterin:Oxygen Oxidoreductase(4-Hydroxylating) | O2 + L-Phenylalanine + Tetrahydrobiopterin => 4a-Hydroxytetrahydrobiopterin + L-Tyrosine | cytosol | 1.14.16.1 | rud:TH61_15925 | -
rxn44864_c | L-Tyrosine <=> Dehydroalanine + Phenol | cytosol | - | - | -
rxn44667_c | 3-Chloro-L-alanine <=> H+ + Cl- + Dehydroalanine | cytosol | - | - | -
rxn47850_c | Oxidized glutathione + Quinol + H+ + Cl- <=> 2 GSH | cytosol | - | - | -
Cofactor Pool | 0.005 PAN + 0.005 Nicotinamide + 0.005 Mn2+ + 0.005 Na+ + 0.005 Ca2+ + 0.005 K+ + 0.005 BIOT + 0.005 Pyridoxol + 0.005 Folate + 0.005 ABEE + 0.005 Riboflavin + 0.005 Thiamin + 0.005 Co2+ + 0.005 Mg + 0.005 Fe2+ + 0.005 Cl- + 0.005 Acetyl-CoA + 0.0005 CoA + 0.0005 FAD + 0.005 NAD + 0.005 NADH + 0.005 NADP + 0.005 NADPH + 0.005 ATP + 0.005 ADP + 0.5 Phosphate + 0.005 PPi + 0.005 GTP + 0.005 GDP => Cofactor Pool | cytosol | - | - | -
UDP-N-acetyl-D-glucosamine:protein-O-beta-N-acetyl-D-glucosaminyl transferase | [Protein]-L-serine + UDP-N-acetylglucosamine <=> [Protein]-3-O-(N-acetyl-D-glucosaminyl)-L-serine + UDP | cytosol | 2.4.1.255 | aba:Acid345_4728 | -
Monocarboxylic acid amide amidohydrolase | Monocarboxylic acid amide + H2O <=> NH3 + Carboxylic acid | cytosol | 3.5.1.4 | lagg:B0E33_10030 | -
Cellobiose 2-epimerase | beta-Cellobiose <=> D-Glucosyl-D-mannose | cytosol | 5.1.3.11 | plut:EI981_08160 | -
Pled | 2 GTP <=> cdiGMP + 2 PPi + 2 H+ | cytosol | 2.7.7.65 | afw:Anae109_4141 | -
[enzyme]-S-sulfanylcysteine:tRNA-uridine sulfurtransferase(ATP-hydrolysing) | tRNA uridine + C15812 + ATP <=> C15811 + tRNA containing s2U + PPi + AMP | cytosol | 2.8.1.4 | chp:CPSIT_0383 | -
tRNA uridine 5-carboxymethylaminomethyl modification | Glycine + 5-Formyltetrahydrofolate + tRNA containing s2U + AH2 <=> Tetrahydrofolate + tRNA containing cnm5s2U + H2O + A | cytosol | - | chp:CPSIT_0984 or chp:CPSIT_0137 or sutt:SUTMEG_02080 or cex:CSE_14870 or lji:ELX58_07765 | -
Nadph:Acceptor Oxidoreductase | NADPH + H+ + A <=> NADP + AH2 | cytosol | 1.6.99.1 | cta:pCTA_0006 | -
tRNA containing 5-carboxymethylaminomethyl-2-thiouridine:oxygenoxidoreductase | O2 + tRNA containing cnm5s2U + H2O <=> H2O2 + Glyoxalate + tRNA containing 5-aminomethyl-2-thiouridine | cytosol | 1.5.3.- | mmr:Mmar10_2517 | -
S-adenosyl-L-methionine:tRNA 5-methylaminomethyl-2-thiouridinemethyltransferase | tRNA containing 5-aminomethyl-2-thiouridine + S-Adenosyl-L-methionine <=> tRNA containing 5-methylaminomethyl-2-thiouridylate + S-Adenosyl-homocysteine + H+ | cytosol | 2.1.1.61 | mmr:Mmar10_2517 | -
S-Adenosyl-L-methionine:tRNA (guanine-N1-)-methyltransferase | tRNA guanine + S-Adenosyl-L-methionine <=> tRNA containing N1-methylguanine + S-Adenosyl-homocysteine + H+ | cytosol | - | chp:CPSIT_0698 | -
S-adenosyl-L-methionine:rRNA (guanine-N2-)-methyltransferase | rRNA + S-Adenosyl-L-methionine <=> rRNA containing N2-methylguanine + S-Adenosyl-homocysteine | cytosol | 2.1.1.171, 2.1.1.172, 2.1.1.173 | ctcf:CTRC69_02595 or tpt:Tpet_1127 or mig:Metig_0537 or gsn:YC6258_03849 | -
R08589_c | 14 1,4-Dihydroxy-6-naphthoate + 25 H+ => 12 Cyclic de-hypoxanthine futalosine | cytosol | - | cthi:THC_1278 | -
3'(2'),5'-BISPHOSPHATE-NUCLEOTIDASE-RXN | Adenosine 3-5-bisphosphate + H2O => Phosphate + AMP | cytosol | 3.1.3.7 | chp:CPSIT_0895 or kst:KSMBR1_2007 or dal:Dalk_2742 | -
L-serine:tRNASec ligase (AMP-forming) | tRNA(Sec) + ATP + L-Serine <=> L-Seryl-tRNA(Sec) + 2 ADP + PPi + AMP | cytosol | 6.1.1.11 | chp:CPSIT_0951 | -
Cytochrome C Oxidase | 4 Cytochrome c2+ + O2 + 4 H+ <=> 4 Cytochrome c3+ + 2 H2O | cytosol | 1.7.2.1, 1.9.3.1 | hhy:Halhy_4875 | -
Starch Synthase | ADPglucose <=> ADP + Amylose | cytosol | 2.4.1.21 | chp:CPSIT_0872 or emg:BBD33_07020 | -
1,4-alpha-glucan branching enzyme / starch branching enzyme class II (SBE2-1) | 2 Amylose <=> Starch | cytosol | 2.4.1.18 | chp:CPSIT_0294 | -
ADP Glucose Pyrophosphorylase | 50 ATP + 50 Glucose-1-phosphate <=> 50 ADP + 50 PPi + Starch | cytosol | 2.7.7.27 | - | -
Dihydrolipoamide Dehydrogenase | NAD + Dihydrolipoamide <=> NADH + H+ + Lipoamide | cytosol | 1.8.1.4 | chp:CPSIT_0989 | -
3-Methyl-2-Oxobutanoate:Lipoamide Oxidoreductase(Decarboxylating And Acceptor-2-Methylpropanoylating) | H+ + 3-Methyl-2-oxobutanoate + Lipoamide => S-(2-Methylpropionyl)-dihydrolipoamide + CO2 | cytosol | 1.2.4.4 | sta:STHERM_c19760 or chp:CPSIT_0356 | -
2-oxoisovalerate dehydrogenase, putative / 3-methyl-2-oxobutanoate dehydrogenase, putative / branched-chain alpha-keto acid dehydrogenase E1 alpha subunit, putative | 2-Oxo-3-methylvalerate + H+ + Lipoamide <=> S-(2-Methylbutanoyl)-dihydrolipoamide + CO2 | cytosol | 1.2.4.4 | sta:STHERM_c19760 or chp:CPSIT_0356 | -
4-Methyl-2-Oxopentanoate:[Dihydrolipoyllysine-Residue (2-Methylpropanoyl)Transferase] Lipoyllysine 2-Oxidoreductase (Decarboxylating, Acceptor-2-Methylpropanoylating) | 4MOP + Lipoamide <=> S-(3-Methylbutanoyl)-dihydrolipoamide-E + CO2 | cytosol | 1.2.4.4 | sta:STHERM_c19760 or chp:CPSIT_0356 | -
PYRUVATEDECARB-RXN | Pyruvate + H+ + Lipoamide => S-Acetyldihydrolipoamide + CO2 | cytosol | 1.2.4.1 | cpsb:B595_0555 or chp:CPSIT_0517 | -
diphosphate:D-fructose-6-phosphate 1-phosphotransferase | PPi + D-fructose-6-phosphate => ADP + Phosphate + D-fructose-1,6-bisphosphate | cytosol | 2.7.1.90 | chp:CPSIT_0649 | -
ATP:N-acetyl-D-glucosamine 1-phosphotransferase | ATP + N-Acetyl-beta-D-glucosamine <=> 2-acetamido-2-deoxy-1-O-phosphonato-alpha-D-glucopyranose + ADP + H+ | cytosol | 2.7.1.162 | mhey:H2LOC_009695 | -
L-lysine:[tRNA(Ile2)]-cytidine34 ligase (AMP-forming) | [tRNA(Ile2)]-cytidine34 + ATP + L-Lysine <=> [tRNA(Ile2)]-lysidine34 + H2O + PPi + AMP | cytosol | 6.3.4.19 | era:ERE_24230 or chp:CPSIT_0811 | -
1.3.1.10-RXN | NADP + Acyl-[acyl-carrier protein] <=> trans-2,3-Dehydroacyl-[acyl-carrier protein] + NADPH + H+ | cytosol | 1.3.1.10, 1.3.1.104, 1.3.1.39 | chp:CPSIT_0420 | -
Imidazoleglycerol-phosphate dehydratase | episterol ester, yeast-specific <=> imidazole acetol-phosphate + H2O | cytosol | - | - | -
rxn11310 | 15 NADPH + 15 H+ + 8 Malonyl-acyl-carrierprotein- + Acyl-[acyl-carrier protein] <=> Octadecenoyl-ACP + 8 H2O + 15 NADP + 8 CO2 + 8 ACP | cytosol | - | - | -
acyl-ACP:sn-glycerol-3-phosphate 1-O-acyltransferase | Acyl-[acyl-carrier protein] + Glycerol-3-phosphate <=> 1-Acyl-sn-glycerol 3-phosphate + ACP | cytosol | 2.3.1.15 | chp:CPSIT_0857 or chp:CPSIT_0861 | -
acyl-ACP:1-acyl-sn-glycerol-3-phosphate 2-O-acyltransferase | 1-Acyl-sn-glycerol 3-phosphate + Acyl-[acyl-carrier protein] <=> 1,2-diacyl-sn-glycerol 3-phosphate + ACP | cytosol | 2.3.1.51 | chp:CPSIT_0195 or chp:CPSIT_0894 | -
Phosphatidic acid synthase (Ecoli) | 0.14 Hexadecenoyl-ACP + 0.1 Tetradecenoyl-ACP + Glycerol-3-phosphate + 0.04 Myristoyl-ACP + Octadecenoyl-ACP + 0.72 Palmitoyl-ACP <=> 1,2-diacyl-sn-glycerol 3-phosphate + 2 ACP | cytosol | - | - | -
glycoprotein-phosphatidylinositol phosphatidohydrolase | H2O <=> 1,2-diacyl-sn-glycerol 3-phosphate | cytosol | 3.1.4.50 | - | -
rxn45209_c | ATP + ocdca + ACP <=> PPi + AMP | cytosol | - | - | -
1-tetradecanoyl-sn-glycerol 3-phosphate O-acyltransferase (n-C14:0) | 1-tetradecanoyl-sn-glycerol 3-phosphate + H+ + Myristoyl-ACP <=> 1,2-ditetradecanoyl-sn-glycerol 3-phosphate + ACP | cytosol | 2.3.1.51 | - | -
glycerol-3-phosphate acyltransferase (C16:0) | Palmitoyl-ACP + 2 H+ + Glycerol-3-phosphate <=> 1-hexadecanoyl-sn-glycerol 3-phosphate + ACP | cytosol | 2.3.1.15 | - | -
glycerol-3-phosphate acyltransferase (C14:0) | Glycerol-3-phosphate + Myristoyl-ACP <=> ACP + 1-tetradecanoyl-sn-glycerol 3-phosphate | cytosol | 2.3.1.15 | - | -
1-hexadecanoyl-sn-glycerol 3-phosphate O-acyltransferase (n-C16:0) | 1-hexadecanoyl-sn-glycerol 3-phosphate + H+ + Palmitoyl-ACP <=> 1,2-dihexadecanoyl-sn-glycerol 3-phosphate + ACP | cytosol | 2.3.1.51 | - | -
fatty-acyl-ACP synthase (n-C16:1ACP), mitochondrial | 3 NADPH + O2 + 2 H+ + Myristoyl-ACP + Malonyl-acyl-carrierprotein- <=> 3 H2O + 3 NADP + CO2 + ACP + Hexadecenoyl-ACP | cytosol | - | - | -
fatty-acyl-ACP synthase (n-C14:1ACP), mitochondrial | 3 NADPH + O2 + 2 H+ + Dodecanoyl-ACP + Malonyl-acyl-carrierprotein- <=> 3 H2O + 3 NADP + CO2 + ACP + Tetradecenoyl-ACP | cytosol | - | - | -
rxn43204_c | ATP + L-Threonine + ACP <=> PPi + AMP | cytosol | - | - | -
acetate:[acyl-carrier-protein] ligase (AMP-forming) | ATP + Acetate + ACP <=> PPi + AMP + H+ + Acetyl-ACP | cytosol | 6.2.1.35 | - | -
diacylglycerol kinase (n-C16:0) | ATP + 1,2-Diacyl-sn-glycerol dihexadecanoyl <=> 1,2-dihexadecanoyl-sn-glycerol 3-phosphate + ADP | cytosol | 2.7.1.107 | - | -
Lysophospholipase L1 (2-acylglycerophosphotidate, n-C14:0) (periplasm) | H2O + 1-tetradecanoyl-sn-glycerol 3-phosphate <=> H+ + Glycerol-3-phosphate + Myristic acid | cytosol | 3.1.1.5 | - | -
Phosphatidylglycerol synthase (n-C14:0) | Glycerol-3-phosphate + CDP-1,2-ditetradecanoylglycerol <=> CMP + Phosphatidylglycerophosphate ditetradecanoyl | cytosol | 2.7.8.5 | - | -
Lipid composition | 0.005 Phosphatidylglycerophosphate ditetradecanoyl + 0.005 Phosphatidylglycerophosphate dihexadecanoyl + 0.005 Phosphatidylglycerol dioctadecanoyl + 0.005 Diglucosyl-1,2 dipalmitoylglycerol + 0.005 Diglucosyl-1,2 dimyristoylglycerol + 0.005 Monoglucosyl-1,2 dipalmitoylglycerol + 0.005 Monoglucosyl-1,2 dimyristoylglycerol => Lipid | cytosol | - | - | -
Phosphatidylglycerol synthase (n-C16:0) | Glycerol-3-phosphate + CDP-1,2-dihexadecanoylglycerol <=> CMP + Phosphatidylglycerophosphate dihexadecanoyl | cytosol | 2.7.8.5 | - | -
Phospholipase A (phosphatidylglycerol) | Phospatidylglycerol (Ecoli) + H2O <=> acyl-glycerophosphoglycerol + 0.36 Palmitate + 0.02 Myristic acid + 0.07 hexadecenoate + 0.5 octadecenoate + 0.05 tetradecenoate + H+ | cytosol | - | - | -
rxn11305 | ATP + 8 NAD + 8 CoA + 8 FAD + Palmitate => 8 NADH + PPi + AMP + 8 Acetyl-CoA + 8 H+ + 8 FADH2 | cytosol | - | - | -
Acetyl-Coa Carboxylase (Biotin-Dependent) | Acetyl-CoA + Carboxybiotin-carboxyl-carrier protein <=> Malonyl-CoA + Holo-[carboxylase] | cytosol | 6.4.1.2 | chp:CPSIT_0375 or chp:CPSIT_0412 | -
fatty acid synthase (n-C14:1) | 3 NADPH + O2 + 4 H+ + Malonyl-CoA + ddca <=> 3 H2O + 3 NADP + CoA + CO2 + tetradecenoate | cytosol | - | - | -
Lysophospholipase L (acyl-glycerophosphoglycerol) | H2O + acyl-glycerophosphoglycerol <=> H+ + 0.36 Palmitate + Glycerophosphoglycerol + 0.02 Myristic acid + 0.07 hexadecenoate + 0.5 octadecenoate + 0.05 tetradecenoate | cytosol | - | - | -
Episterol Ester Hydrolase, Yeast-Specific (Extracellular) | H2O + 0.01 episterol ester, yeast-specific <=> H+ + 0.02 Palmitate + 0.03 ocdca + 0.015 Myristic acid + 0.01 Episterol + 0.655 hexadecenoate + 0.01 hexacosanoate + 0.27 octadecenoate | cytosol | - | - | -
fatty acid synthase (n-C18:1) | 3 NADPH + O2 + 4 H+ + Malonyl-CoA + Palmitate <=> 3 H2O + 3 NADP + CoA + CO2 + octadecenoate | cytosol | - | - | -
Fatty acid oxidation (octadecenoate) | 8 H2O + ATP + 8 NAD + 9 CoA + 7 FAD + octadecenoate <=> 8 NADH + PPi + AMP + 9 Acetyl-CoA + 9 H+ + 7 FADH2 | cytosol | - | - | -
Threonine dehydrogenase | Acetyl-CoA + Glycine + H2 => CoA + L-Threonine | cytosol | - | - | -
Threonine dehydrogenase | H2O + NAD + L-Threonine <=> NADH + Acetate + Glycine + 2 H+ | cytosol | - | - | -
b-ketoacyl synthetase (n-C16:1) | 13 NADPH + Acetyl-CoA + 19 H+ + 7 Malonyl-CoA <=> 6 H2O + 13 NADP + 8 CoA + 7 CO2 + hexadecenoate | cytosol | - | - | -
Phospholipase A2 (phosphatidylglycerol, n-C18:0) (periplasm) | H2O + Phosphatidylglycerol dioctadecanoyl <=> ocdca + 1-Acyl-sn-glycero-3-phosphoglycerol octadecanoyl + H+ | cytosol | 3.1.1.4 | - | -
Lysophospholipase L1 (2-acylglycerophosphoglycerol, n-C18:0) (periplasm) | 1-Acyl-sn-glycero-3-phosphoglycerol octadecanoyl + H2O <=> Glycerophosphoglycerol + H+ + ocdca | cytosol | 3.1.1.5 | - | -
biotin carboxylase | ATP + H2CO3 + Holo-[carboxylase] <=> Phosphate + Carboxybiotin-carboxyl-carrier protein + ADP + H+ | cytosol | 6.3.4.14 | chp:CPSIT_0598 | -
CDP-Diacylglycerol pyrophostatase (n-C14:0) | CDP-1,2-ditetradecanoylglycerol + H2O <=> CMP + H+ + 1,2-ditetradecanoyl-sn-glycerol 3-phosphate | cytosol | 3.6.1.26 | - | -
diacylglycerol kinase (n-C14:0) | ATP + 1,2-Diacyl-sn-glycerol ditetradecanoyl <=> ADP + 1,2-ditetradecanoyl-sn-glycerol 3-phosphate | cytosol | 2.7.1.107 | - | -
UDP-glucosyltransferase (monoglucosyl) | UDP-glucose + 1,2-Diacyl-sn-glycerol <=> m12dg_BS + UDP + H+ | cytosol | - | - | -
UDP-glucosyltransferase (diglucosyl) | UDP-glucose + m12dg_BS <=> UDP + H+ + d12dg_BS | cytosol | - | - | -
UDP-glucosyltransferase (triglucosyl) | d12dg_BS + UDP-glucose <=> t12dg_BS + UDP + H+ | cytosol | - | - | -
UGT2_BS | 3 UDP-glucose + 0.01 1,2-Diacyl-sn-glycerol <=> 0.01 t12dg_BS + 3 UDP + 3 H+ | cytosol | - | - | -
E 4 Hydroxy 3 Methylbut 2 En 1 Yl Diphosphate Oxidized Ferredoxin Oxidoreductase Hydrating | 10 H+ + 5 2-C-methyl-D-erythritol2-4-cyclodiphosphate + 2 Reducedferredoxin <=> 5 H2O + 5 1-Hydroxy-2-methyl-2-butenyl 4-diphosphate + 2 Oxidizedferredoxin | cytosol | - | - | -
L Glutamate Ferredoxin Oxidoreductase Transaminating | 10 2-Oxoglutarate + 10 L-Glutamine + 20 H+ + 7 Reducedferredoxin <=> 20 L-Glutamate + 7 Oxidizedferredoxin | cytosol | - | - | -
RXN-12878 | 2 Oxidized-ferredoxins + H2O + L-Glutamate <=> 2 Reduced-ferredoxins + NH3 + 2-Oxoglutarate + 2 H+ | cytosol | - | - | -
rxn41598_c | N2 + 40 H2O + 40 ATP + 12 Reduced-ferredoxins <=> 40 ADP + 40 Phosphate + 2 NH3 + 26 H+ + 3 H2 + 12 Oxidized-ferredoxins | cytosol | 1.18.6.2 | - | -
rxn41785_c | NAD + 2 Formate + 2 Oxidized-ferredoxins <=> NADH + 2 CO2 + H+ + 2 Reduced-ferredoxins | cytosol | 1.17.1.11 | - | -
4-Hydroxybenzoate,Nad(P)H:Oxygen Oxidoreductase (1-Hydroxylating, Decarboxylating) | NADH-P-OR-NOP + O2 + 2 H+ + 4-Hydroxybenzoate <=> NAD(P)+ + H2O + CO2 + Quinol | cytosol | 1.14.13.64 | - | -
CDP diacylglycerol inositon 3-phosphatidyltransferase | CDP-1,2-dihexadecanoylglycerol + L-Inositol <=> CMP + H+ + 1-Phosphatidyl-myo-inositol | cytosol | - | - | -
Flavastacin | H2O + General-Protein-Substrates <=> 2 Peptides | cytosol | 3.4.24.-, 3.4.24.76 | - | -
RXN0-3261 | General-Protein-Substrates <=> L-Arginine + Peptides | cytosol | 3.4.11.- | - | -
rxn47591_c | NAD <=> N1-(beta-D-ribosyl)adenosine 5'(P1),5''(P2)-cyclic diphosphate + Nicotinamide | cytosol | - | - | -
rxn47816_c | H2O + N1-(beta-D-ribosyl)adenosine 5'(P1),5''(P2)-cyclic diphosphate <=> 3 H+ + Phosphoribosyl-AMP | cytosol | - | - | -
rxn00760 | NH3 + Pyruvate + H+ <=> 3-Chloro-L-alanine + H2O | cytosol | - | - | -
Pyridoxal 5'-Phosphate Synthase (Glutamine Hydrolyzing) | NH3 + ribose-5-phosphate + Glyceraldehyde3-phosphate => Pyridoxal phosphate + 4 H2O + Phosphate + H+ | cytosol | 4.3.3.6 | - | -
ent-kaurenoic acid oxidase | Kaurenic acid + 3 NADPH + 3 O2 + 2 H+ <=> Gibberellin A12 + 4 H2O + 3 NADP | cytosol | 1.14.13.79 | - | -
rxn47102_c | 3 O2 + Kaurenic acid + 3 Red-NADPH-Hemoprotein-Reductases <=> 4 H2O + 4 H+ + Gibberellin A12 + 3 Flavin | cytosol | 1.14.14.107 | - | -
Magnesium-Protoporphyrin Ix Monomethyl Ester (Oxidative) Cyclase | 3 NADPH + 3 O2 + 2 H+ + Mg-Protoporphyrin IX 13-monomethyl ester <=> 5 H2O + 3 NADP + Divinylprotochlorophyllide | cytosol | 1.14.13.81 | - | -
myristoyl-UDP-glucosyltransferase (monoglucosyl) | 1,2-Diacyl-sn-glycerol ditetradecanoyl + UDP-glucose <=> UDP + Monoglucosyl-1,2 dimyristoylglycerol | cytosol | - | - | -
myristoyl-UDP-glucosyltransferase (diglucosyl) | Monoglucosyl-1,2 dimyristoylglycerol + UDP-glucose <=> Diglucosyl-1,2 dimyristoylglycerol + UDP | cytosol | - | - | -
palmitoyl-UDP-glucosyltransferase (monoglucosyl) | 1,2-Diacyl-sn-glycerol dihexadecanoyl + UDP-glucose <=> UDP + Monoglucosyl-1,2 dipalmitoylglycerol | cytosol | - | - | -
palmitoyl-UDP-glucosyltransferase (diglucosyl) | Monoglucosyl-1,2 dipalmitoylglycerol + UDP-glucose <=> Diglucosyl-1,2 dipalmitoylglycerol + UDP | cytosol | - | - | -
protoporphyrinogen oxidase (anaerobic) | 3 Fumarate + ProtoporphyrinogenIX <=> 3 Succinate + Protoporphyrin | cytosol | 1.3.3.4 | - | -
Ferrochelatase, mitochondrial | Protoporphyrin <=> Heme | cytosol | - | - | -
mycothiol:NAD(P)+ oxidoreductase | NADH + H+ => 2 NAD | cytosol | 1.8.1.15 | - | -
biotin synthase (ala-L producing) | L-Cysteine + Dethiobiotin => L-Alanine + 2 H+ + BIOT | cytosol | - | - | -
Phosphatidylglycerol phosphate phosphatase (Ecoli) | H2O + Phosphatidylglycerophosphate <=> Phosphate + Phospatidylglycerol (Ecoli) | cytosol | 3.1.3.27 | - | -
rxn06477 | Cycloartenol <=> Zymosterol | cytosol | - | - | -
rxn03190 | Zymosterol + 2 CO2 => 6 NADPH + 6 O2 + 6 H+ | cytosol | 1.1.1.170, 1.1.1.270, 1.14.13.72 | - | -
DNA replication | dATP + 0.5 dCTP + TTP + 0.5 dGTP + 4 ATP + H2O => DNA replication + 4 ADP + 4 Phosphate + PPi | cytosol | - | - | -
rxn11118 | 2 L-Cysteine => 2 H+ + L-Cystine | cytosol | - | - | -
RXN-10033 | NH3 + H+ + 5-Dehydroquinate => 4 H2O + ABEE | cytosol | - | - | -
rxn47493_c | NH3 + phosphoribulosylformimino-AICAR-phosphate => D-erythro-imidazol-glycerol-phosphate + H2O + H+ + AICAR | cytosol | - | - | -
Aminotransferase | L-Tryptophan + 4-methylthio 2-oxobutyrate => L-Methionine + p-hydroxyphenylpyruvate | cytosol | - | - | -
cycloeucalenol synthase | 24-Methylenecycloartanol + NADPH + 2 O2 + 2 H+ <=> 2 H2O + NADP + Formate + Cycloeucalenol | cytosol | - | - | -
acyl-CoA:malonyl-CoA C-acyltransferase (decarboxylating, oxoacyl- | Dihydromonacolin L => 11 NADPH + S-Adenosyl-L-methionine + Acetyl-CoA + 10 H+ + 8 Malonyl-CoA | cytosol | 2.3.1.161 | - | -
biotin-synthase--ala-L-producing | 2 S-Adenosyl-L-methionine + L-Cysteine + Dethiobiotin => L-Alanine + 2 L-Methionine + BIOT + 2 Deoxyadenosine | cytosol | - | - | -
Histidinol dehydrogenase | H2O + 2 NAD + L-Histidinol <=> 2 NADH + 3 H+ + L-Histidine | cytosol | 1.1.1.23 | - | -